Galactose metabolism in Desulfurococcus fermentans DSM 16532
Subsystem of Path2Models BMID000000142122, a genome-scale metabolic model of Desulfurococcus fermentans DSM 16532. It holds 8 reactions and 7 genes.
The model assigns no subsystems; reactions are grouped by the KEGG pathway of their KEGG reaction, so a group may be only a fragment of its pathway. Arrows are two-way because the pipeline did not curate directions.

1. alpha-D-Glucose 1-phosphate 1,6-phosphomutase, EC 5.4.2.10, 5.4.2.2, 5.4.2.5, 5.4.2.6, 5.4.2.8
   alpha-D-glucose 6-phosphate(2-) <-> alpha-D-glucose 1-phosphate(2-)  (intracellular)
   Genes: glmM

2. UDP-glucose:alpha-D-galactose-1-phosphate uridylyltransferase, EC 2.7.7.12
   alpha-D-galactose 1-phosphate(2-) + UDP-D-glucose(2-) <-> alpha-D-glucose 1-phosphate(2-) + UDP-alpha-D-galactose  (intracellular)
   Genes: galT

3. UDP-glucose 4-epimerase, EC 5.1.3.2
   UDP-D-glucose(2-) <-> UDP-alpha-D-galactose  (intracellular)
   Genes: DESFE_RS02665 or DESFE_RS03145

4. UTP:alpha-D-galactose-1-phosphate uridylyltransferase, EC 2.7.7.10
   H(+) + diphosphate(3-) + UDP-alpha-D-galactose <-> H(+) + UTP (3-) + alpha-D-galactose 1-phosphate(2-)  (intracellular)
   Genes: galT

5. ATP:D-galactose 1-phosphotransferase, EC 2.7.1.6
   H(+) + alpha-D-galactose 1-phosphate(2-) + ADP <-> ATP + D-galactopyranose  (intracellular)
   Genes: DESFE_RS03140

6. Galactan galactohydrolase, EC 3.2.1.23
   H2O + galactan <-> galactan + D-galactopyranose  (intracellular)
   Genes: DESFE_RS01800

7. ATP:alpha-D-glucose 6-phosphotransferase, EC 2.7.1.1, 2.7.1.2
   H(+) + alpha-D-glucose 6-phosphate(2-) + ADP <-> ATP + alpha-D-glucose  (intracellular)
   Genes: DESFE_RS02885

8. alpha-D-Glucose 6-phosphate phosphohydrolase, EC 3.1.3.9
   H2O + alpha-D-glucose 6-phosphate(2-) <-> phosphate + alpha-D-glucose  (intracellular)
   Genes: DESFE_RS02885

Genes: glmM, DESFE_RS02885, DESFE_RS02665, DESFE_RS03145, galT, DESFE_RS03140, DESFE_RS01800